Exchange/demand reaction in Helicobacter pylori Hp H 10
Subsystem of AGORA2 Helicobacter pylori Hp H 10, a genome-scale metabolic model of Helicobacter pylori Hp H 10, version 2.01. It holds 125 reactions and 102 genes.
Reactions are grouped by the subsystem they have in other AGORA2 strains.

- ATP + H2O → ADP + H+ + phosphate in the cytoplasm. Demand for ATP, Cytosolic, no gene assigned.
- → DNA replication in the cytoplasm. DNA replication, encoded by (AYS21_RS00945 or WP_000681443.1) and AYS21_RS04325 and unknown gene and (AYS21_RS06510 or WP_000482449.1) and AYS21_RS07905 and unknown genes and AYS21_RS02930 and (AYS21_RS00420 or AYS21_RS05465 or WP_000601598.1) and unknown genes and AYS21_RS07560 and unknown gene and (WP_001181943.1 or AYS21_RS03215) and AYS21_RS03830 and unknown genes and AYS21_RS03210 and unknown genes and (WP_001150991.1 or AYS21_RS04250) and unknown gene.
- → Protein biosynthesis in the cytoplasm. Protein biosynthesis, encoded by AYS21_RS05725 and AYS21_RS06255 and AYS21_RS06825 and AYS21_RS06870 and AYS21_RS02615 and AYS21_RS06850 and AYS21_RS00775 and AYS21_RS06880 and AYS21_RS06780 and AYS21_RS03565 and AYS21_RS02390 and AYS21_RS07335 and AYS21_RS01970 and AYS21_RS06250 and AYS21_RS06555 and AYS21_RS00990 and AYS21_RS03085 and AYS21_RS06860 and AYS21_RS03840 and AYS21_RS06895 and AYS21_RS06025 and AYS21_RS03010 and AYS21_RS06760 and AYS21_RS00090 and AYS21_RS06820 and AYS21_RS06815 and AYS21_RS01860 and AYS21_RS06845 and AYS21_RS06785 and AYS21_RS01275 and AYS21_RS06885 and unknown gene and AYS21_RS06875 and AYS21_RS03005 and AYS21_RS03290 and AYS21_RS06830 and AYS21_RS06505 and (WP_001223452.1 or AYS21_RS05965) and AYS21_RS06235 and AYS21_RS03165 and AYS21_RS00995 and AYS21_RS07660 and AYS21_RS01360 and AYS21_RS01855 and AYS21_RS06805 and AYS21_RS06240 and AYS21_RS06865 and AYS21_RS06015 and AYS21_RS00735 and AYS21_RS06490 and AYS21_RS06810 and AYS21_RS04055 and AYS21_RS03515 and unknown genes and AYS21_RS06900 and AYS21_RS05625 and AYS21_RS06770 and AYS21_RS06515 and AYS21_RS07475 and (WP_000126868.1 or AYS21_RS04375) and AYS21_RS06775 and AYS21_RS05165 and AYS21_RS00770 and AYS21_RS05995 and AYS21_RS06260 and AYS21_RS06285 and AYS21_RS00980 and AYS21_RS06835 and AYS21_RS04915 and AYS21_RS06855 and AYS21_RS06215 and AYS21_RS06840 and AYS21_RS05710 and AYS21_RS06890 and AYS21_RS00125 and AYS21_RS04620.
- → RNA transcription in the cytoplasm. RNA transcription, encoded by unknown gene and (AYS21_RS07480 or WP_001112501.1) and unknown gene and AYS21_RS06000 and unknown gene and AYS21_RS07835 and unknown genes and AYS21_RS06765 and unknown gene and AYS21_RS04075 and AYS21_RS03960 and (WP_000725870.1 or AYS21_RS00795).
Boundary reactions, cytoplasm, leaves the system: 4-Hydroxy-benzyl alcohol; 5-deoxyribose; 5-Methylthio-D-ribose; S-Adenosyl-4-methylthio-2-oxobutanoate; Sodium; Biotin; 5-Deoxyadenosine; L-homocysteine; KDO(2)-lipid IV(A) with laurate.
Boundary reactions, cytoplasm, both ways: 4,5-dihydroxy-2,3-pentanedione; Produced biomass; Sulfur.
Boundary reactions, extracellular, both ways: 7-Aminoclonazepam; chenodeoxycholate; Acetate; Acetoacetate; Adenine; Adenosylcobalamin; 2-Oxoglutarate; L-alanine; L-alanyl-L-aspartate; L-alanyl-L-glutamine; L-alanyl-L-glutamate; L-alanylglycine; L-alanyl-L-histidine; L-alanyl-L-leucine; L-alanyl-L-threonine; 7-Amino Nitrozepam; L-arginine; L-asparagine; L-aspartate; Biotin; Butyrate; benzoate; Benzamide; calcium(2+); L-cysteinylglycine; Chloramphenicol; Cholate; Chloride; Carbon dioxide; Co2+; Cu2+; L-cysteine; Clonazepam; deoxycholic acid; glycochenodeoxycholate; Fe2+; Fe3+; Folate; Fumarate; D-Galactose; glycocholate; D-glucose; D-gluconate; L-glutamine; L-glutamate; Glycine; Glycyl-L-asparagine; Glycyl-L-aspartate; glycine betaine; Glycerol; Gly-Cys; Glycyl-L-glutamine; Glycyl-L-glutamate; Glycylleucine; Glycyl-L-methionine; Glycylphenylalanine; Glycylproline; Glycyl-L-tyrosine; proton; Water; Hydrogen sulfide; L-histidine; Hypoxanthine; L-isoleucine; potassium; L-lactate; L-leucine; L-lysine; L-malate; D-Methionine; L-methionine; L-methionyl-L-alanine; L-methionine-R-sulfoxide; L-Methionine Sulfoxide; magnesium; Mn2+; Menaquinone 8; Sodium; Nicotinamide; Nitrosochloramphenicol; Ammonium; nickel; Nitrite; Nitrazepam, Benzalin, Neozepam; O2; L-phenylalanine; Protoheme; hydrogenphosphate; Pimelate; (R)-Pantothenate; Diphosphate; L-proline; Putrescine; Pyridoxine; Pyruvate; Riboflavin; L-serine; sulfate; Spermidine; Succinate; Taurine; taurocholate; taurochenodeoxycholate; Taurodeoxycholic acid; Thiamin; Thymidine; Urea; L-valine; Zinc.